SRR9220259.asm1 (Gibbons-Lab/2021_microbiome_course_data): Vitamin B12 and protoheme metabolism
Organism: an organism or community that the file does not name
3 reactions and 2 genes.
The model file names no subsystems; reactions are grouped by the subsystem or pathway that their identifiers have in BiGG, VMH, KEGG or MetaCyc, so a group may be only a fragment of its pathway.

1. GDOCBIK
   Adenosyl cobinamide + GTP <-> Adenosyl cobinamide phosphate + GDP + H+  (cytosol)
   Genes: k141_13_33

2. SAMU3
   S-Adenosyl-L-methionine + 7 H+ + Uroporphyrinogen III -> S-Adenosyl-L-homocysteine + Precorrin-1  (cytosol)
   Genes: k141_124_31

3. ALMPC
   S-Adenosyl-L-methionine + Precorrin-1 -> S-Adenosyl-L-homocysteine + Dihydrosirohydrochlorin + 8 H+  (cytosol)
   Genes: k141_124_31